One subsystem of AGORA2 Salmonella enterica subsp enterica serovar Agona str 03 O 05, a genome-scale metabolic model of Salmonella enterica subsp enterica serovar Agona str 03 O 05, version 2.01: 16 reactions and 35 genes.

- (S)-propane-1,2-diol -> H2O + Propanal in the cytosol. S Propane 1 2 diol dehydratase (EC 4.2.1.28), encoded by (WP_001256899.1 or SA03_RS20905) or (SA03_RS20895 or WP_001090597.1) or (SA03_RS20900 or WP_000405048.1). MetaNetX MNXR7633.
- 2-Hydroxybutyrate + NAD+ <-> 2-Oxobutanoate + H+ + NADH in the cytosol. 2-Hydroxybutyrate:NAD+ Oxidoreductase (EC 1.1.1.27), encoded by SA03_RS15400. Rhea 36374; KEGG R01000; MetaNetX MNXR94796.
- 2-Oxobutanoate + CoA -> Formate + Propanoyl-CoA in the cytosol. 2-Oxobutanoate formate lyase (EC 2.3.1.54), encoded by (SA03_RS18875 or SA03_RS26585 or SA03_RS23090) or SA03_RS26585. MetaNetX MNXR3938.
- H2O + Oxaloacetate + Propanoyl-CoA -> 2-methylcitrate(3-) + CoA + H+ in the cytosol. 2-Methylcitrate Synthase (EC 2.3.3.5), encoded by (SA03_RS16675 or WP_000132749.1) or SA03_RS13985. Rhea 23783; KEGG R00931; MetaNetX MNXR101417.
- 2-methylcitrate(3-) -> (Z)-but-2-ene-1,2,3-tricarboxylate + H2O in the cytosol. 2-methylcitrate dehydratase (EC 4.2.1.79), encoded by WP_000107078.1 or SA03_RS16670. MetaNetX MNXR33677.
- (Z)-but-2-ene-1,2,3-tricarboxylate + H2O -> (2S,3R)-3-hydroxybutane-1,2,3-tricarboxylate in the cytosol. 2-methylisocitrate dehydratase (EC 4.2.1.99), no gene assigned.
- (2S,3R)-3-hydroxybutane-1,2,3-tricarboxylate <-> Pyruvate + Succinate in the cytosol. methylisocitrate lyase (EC 4.1.3.30), encoded by SA03_RS16680. MetaNetX MNXR3442.
- Malonyl-CoA + Pyruvate <-> Acetyl-CoA + Oxaloacetate in the cytosol. Malonyl CoA pyruvate carboxytransferase, encoded by SA03_RS27040. MetaNetX MNXR14578.
- (S)-methylmalonyl-CoA(5-) + Pyruvate <-> Oxaloacetate + Propanoyl-CoA in the cytosol. S 2 Methyl 3 oxopropanoyl CoA pyruvate carboxyltransferase, encoded by SA03_RS27040. MetaNetX MNXR84576.
- phosphate + Propanoyl-CoA -> CoA + Propanoyl phosphate in the cytosol. Phosphate acetyltransferase (EC 2.3.1.8), encoded by SA03_RS21240 or WP_000086692.1. MetaNetX MNXR4501.
- ADP + Propanoyl phosphate <-> ATP + Propionate in the cytosol. Propionate kinase (EC 2.7.2.1), encoded by (SA03_RS21235 or SA03_RS26590 or WP_000095689.1) or (WP_001001854.1 or SA03_RS26590 or WP_000120647.1) or SA03_RS20820 or (WP_001001854.1 or SA03_RS26590 or WP_000120647.1). MetaNetX MNXR4375.
- ATP + CoA + Propionate -> ADP + phosphate + Propanoyl-CoA in the cytosol. Acetate Coenzyme A Ligase (ADP-Forming) (EC 6.2.1.13), encoded by (WP_000083877.1 or SA03_RS24895) and (SA03_RS16665 or WP_000010212.1). MetaNetX MNXR95221.
- ATP + CoA + Propionate -> AMP + Propanoyl-CoA + Diphosphate in the cytosol. Acetyl Coenzyme A Synthase (Propionate) (EC 6.2.1.17), encoded by SA03_RS16665 or WP_000010212.1. MetaNetX MNXR95222.
- 3-hydroxypropionate + NAD+ <-> H+ + 3-oxopropanoate + NADH in the cytosol. 3-Hydroxypropionate Dehydrogenase (EC 1.1.1.59), encoded by SA03_RS16940. MetaNetX MNXR161.
- CoA + 3-oxopropanoate + NADP+ <-> H+ + Malonyl-CoA + NADPH in the cytosol. 3-Oxopropanoate:NADP+ oxidoreductase (decarboxylating, CoA-acetylating), encoded by WP_001289141.1 or WP_000799940.1 or SA03_RS10970. MetaNetX MNXR8994.
- Acetoacetate + ATP + CoA -> Acetoacetyl-CoA + AMP + Diphosphate in the cytosol. Acetoacetyl Coenzyme A:Acetate Coa-Transferase (EC 6.2.1.16), encoded by unknown gene and (SA03_RS13285 or WP_001532413.1). Rhea 16120; KEGG R01357; MetaNetX MNXR95136.

Subsystem: Propanoate metabolism